One subsystem of MG1655_limonene (neilswainston/subliminal), a genome-scale metabolic model of Escherichia coli str. K-12 substr. MG1655: 3 reactions and 2 genes.
The model file names no subsystems; reactions are grouped by the subsystem or pathway that their identifiers have in BiGG, VMH, KEGG or MetaCyc, so a group may be only a fragment of its pathway.

1. ATP maintenance requirement, EC 3.6.1.15, 3.6.1.3, 3.6.1.5
   ATP + H2O → ADP + H+ + Phosphate  (cytosol)

2. E. coli biomass objective function (iAF1260) - core - with 59.81 GAM estimate
   0.000223 10-Formyltetrahydrofolate [cytosol] + 0.000223 2-Octaprenyl-6-hydroxyphenol [cytosol] + 0.5137 L-Alanine [cytosol] + 0.000223 S-Adenosyl-L-methionine [cytosol] + 0.2958 L-Arginine [cytosol] + 0.2411 L-Asparagine [cytosol] + 0.2411 L-Aspartate [cytosol] + 59.984 ATP [cytosol] + 0.004737 Calcium [cytosol] + 0.004737 Chloride [cytosol] + 0.000576 CoA [cytosol] + 0.003158 Co2+ [cytosol] + 0.1335 CTP [cytosol] + 0.003158 Cu2+ [cytosol] + 0.09158 L-Cysteine [cytosol] + 0.02617 DATP [cytosol] + 0.02702 DCTP [cytosol] + 0.02702 DGTP [cytosol] + 0.02617 DTTP [cytosol] + 0.000223 FAD [cytosol] + 0.007106 Fe2+ [cytosol] + 0.007106 Fe3+ [cytosol] + 0.2632 L-Glutamine [cytosol] + 0.2632 L-Glutamate [cytosol] + 0.6126 Glycine [cytosol] + 0.2151 GTP [cytosol] + 54.462 H2O [cytosol] + 0.09474 L-Histidine [cytosol] + 0.2905 L-Isoleucine [cytosol] + 0.1776 Potassium [cytosol] + 0.01945 KDO(2)-lipid IV(A) [extracellular space] + 0.4505 L-Leucine [cytosol] + 0.3432 L-Lysine [cytosol] + 0.1537 L-Methionine [cytosol] + 0.007895 Magnesium [cytosol] + 0.000223 5,10-Methylenetetrahydrofolate [cytosol] + 0.003158 Mn2+ [cytosol] + 0.003158 Molybdate [cytosol] + 0.01389 Two disacharide linked murein units, pentapeptide crosslinked tetrapeptide (A2pm->D-ala) (middle of chain) [periplasm] + 0.001831 NAD+ [cytosol] + 0.000447 NADP+ [cytosol] + 0.011843 Ammonium [cytosol] + 0.02233 Phosphatidylethanolamine (dihexadecanoyl, n-C16:0) [cytosol] + 0.04148 Phosphatidylethanolamine (dihexadecanoyl, n-C16:0) [periplasm] + 0.02632 Phosphatidylethanolamine (dihexadec-9enoyl, n-C16:1) [cytosol] + 0.04889 Phosphatidylethanolamine (dihexadec-9enoyl, n-C16:1) [periplasm] + 0.1759 L-Phenylalanine [cytosol] + 0.000223 Protoheme [cytosol] + 0.2211 L-Proline [cytosol] + 0.000223 Pyridoxal 5'-phosphate [cytosol] + 0.000223 Riboflavin [cytosol] + 0.2158 L-Serine [cytosol] + 0.000223 Siroheme [cytosol] + 0.003948 Sulfate [cytosol] + 0.000223 5,6,7,8-Tetrahydrofolate [cytosol] + 0.000223 Thiamine diphosphate [cytosol] + 0.2537 L-Threonine [cytosol] + 0.05684 L-Tryptophan [cytosol] + 0.1379 L-Tyrosine [cytosol] + 5.5e-05 Undecaprenyl diphosphate [cytosol] + 0.1441 UTP [cytosol] + 0.4232 L-Valine [cytosol] + 0.003158 Zinc [cytosol] → 59.81 ADP [cytosol] + 59.81 H+ [cytosol] + 59.806 Phosphate [cytosol] + 0.7739 Diphosphate [cytosol]

3. Nucleoside-triphosphatase (ATP), EC 3.6.1.15, 3.6.1.3, 3.6.1.5
   ATP + H2O → ADP + H+ + Phosphate  (cytosol)
   Genes: hscC [b0650] or rsgA [b4161]

Subsystem: Biomass and maintenance functions